Methionine and cysteine metabolism in Parabacteroides sp D26
Subsystem of AGORA2 Parabacteroides sp D26, a genome-scale metabolic model of Parabacteroides sp D26, version 2.01. It holds 15 reactions and 15 genes.
Reactions are grouped by the subsystem they have in other AGORA2 strains.

1. Adenosylhomocysteinase (AHC), EC 3.3.1.1
   S-Adenosyl-L-homocysteine + H2O <-> Adenosine + L-homocysteine  (cytoplasm)
   Genes: HMPREF1000_RS18935

2. O-Acetyl-L-homoserine acetate-lyase (AHSERL3), EC 2.5.1.49
   O-Acetyl-L-homoserine + Reduced thioredoxin + thiosulfate(2-) <-> Acetate + H+ + L-homocysteine + Sulfite + Oxidized thioredoxin  (cytoplasm)
   Genes: HMPREF1000_RS14635 or HMPREF1000_RS12125

3. cysteine synthase (Thiosulfate) (CYSS3r), EC 2.5.1.47
   O-Acetyl-L-serine + Reduced thioredoxin + thiosulfate(2-) <-> Acetate + L-cysteine + H+ + Sulfite + Oxidized thioredoxin  (cytoplasm)
   Genes: HMPREF1000_RS04095

4. Cysteine Desulfhydrase (CYSDS), EC 4.4.1.1
   L-cysteine + H2O -> Hydrogen sulfide + Ammonium + Pyruvate  (cytoplasm)
   Genes: HMPREF1000_RS07935 or HMPREF1000_RS04155

5. O-acetylhomoserine (thiol)-lyase (AHSERL2), EC 2.5.1.49
   O-Acetyl-L-homoserine + Hydrogen sulfide -> Acetate + H+ + L-homocysteine  (cytoplasm)
   Genes: HMPREF1000_RS12125 or HMPREF1000_RS14635

6. 5-MethyltetrahydrofolateL-homocysteine S-methyltransferase (METSr), EC 2.1.1.13
   5-Methyltetrahydrofolate + L-homocysteine <-> H+ + L-methionine + 5,6,7,8-Tetrahydrofolate  (cytoplasm)
   Genes: HMPREF1000_RS09700

7. Methionine Adenosyltransferase (METAT), EC 2.5.1.6
   ATP + H2O + L-methionine -> S-Adenosyl-L-methionine + phosphate + Diphosphate  (cytoplasm)
   Genes: HMPREF1000_RS19290

8. L-methionine-S-oxide reductase, reversible (METSOXR1r), EC 1.8.4.13, 1.8.4.14
   L-Methionine Sulfoxide + Reduced thioredoxin <-> H2O + L-methionine + Oxidized thioredoxin  (cytoplasm)
   Genes: HMPREF1000_RS08120

9. cysteine synthase (CYSS), EC 2.5.1.47
   O-Acetyl-L-serine + Hydrogen sulfide -> Acetate + L-cysteine + H+  (cytoplasm)
   Genes: HMPREF1000_RS04095

10. O-succinylhomoserine lyase (H2S), irreversible (SHSL2), EC 4.2.99.9
   Hydrogen sulfide + O-Succinyl-L-homoserine -> H+ + L-homocysteine + Succinate  (cytoplasm)
   Genes: HMPREF1000_RS12125 or HMPREF1000_RS14635

11. cystathionine b-lyase (CYSTL), EC 4.4.1.8
   L-cystathionine + H2O -> L-homocysteine + Ammonium + Pyruvate  (cytoplasm)
   Genes: HMPREF1000_RS07935 or HMPREF1000_RS04155

12. homoserine O-succinyltransferase (HSST), EC 2.3.1.46
   L-homoserine + Succinyl-CoA -> CoA + O-Succinyl-L-homoserine  (cytoplasm)
   Genes: HMPREF1000_RS16450

13. RE3009C
   Phosphoadenosine phosphosulfate + Reduced thioredoxin -> 2 H+ + adenosine 3,5-bismonophosphate(4-) + Sulfite + Oxidized thioredoxin  (cytoplasm)
   Genes: unknown gene and HMPREF1000_RS06910

14. Serine acetyltransferase (EC 2.3.1.30) (SERATi)
   Acetyl-CoA + L-serine -> O-Acetyl-L-serine + CoA  (cytoplasm)
   Genes: HMPREF1000_RS04400 or HMPREF1000_RS01145 or HMPREF1000_RS21020

15. L-Serine Ammonia-Lyase Ec:4.3.1.17 (r0060)
   L-serine -> Ammonium + Pyruvate  (cytoplasm)
   Genes: HMPREF1000_RS05910 and HMPREF1000_RS05910